AGORA2 Streptococcus agalactiae BSU454, a genome-scale metabolic model of Streptococcus agalactiae BSU454: subsystems with one or two reactions

1. 4-oxalocrotonate tautomerase, EC 5.3.2.6
   2-Hydroxymuconate <=> 4-Oxalocrotonate  (cytosol)
   Genes: SAG0093_RS113955
2. 4-carboxymuconolactone decarboxylase, EC 4.1.1.44
   2-Carboxy-2,5-dihydro-5-oxofuran-2-acetate + H+ => 5-Oxo-4,5-dihydrofuran-2-acetate + CO2  (cytosol)
   Genes: SAG0093_RS121010 or QOR44_RS02390 [WP_000660666.1]
Subsystem: Benzoate degradation

1. 2-Isopentenyl-diphosphate:ATP delta2-isopentenyltransferase
   ATP + Dimethylallyl diphosphate + H+ <=> Isopentenyladenosine-5-triphosphate + Diphosphate  (cytosol)
   Genes: folP [WP_000690157.1] or SAG0093_RS114665
2. 2-Isopentenyl-diphosphate:ADP delta2-isopentenyltransferase
   ADP + Dimethylallyl diphosphate + H+ <=> Isopnetenyladenosine-5-diphosphate + Diphosphate  (cytosol)
   Genes: folP [WP_000690157.1] or SAG0093_RS114665
Subsystem: Zeatin biosynthesis

1. (3S)-3-Hydroxyacyl-CoA:NAD+ oxidoreductase
   (Hydroxymethylphenyl)succinyl-CoA + NAD+ <=> Benzoylsuccinyl-CoA + H+ + NADH  (cytosol)
   Genes: SAG0093_RS115445
2. 4-Carboxymethyl-4-methylbut-2-en-1,4-olide methylmutase
   4-Methylmuconolactone <=> 3-Methylmuconolactone  (cytosol)
   Genes: WP_001182531.1
Subsystem: Toluene degradation

1. 3-Hydroxypropionyl-CoA hydro-lyase
   3-hydroxypropanoyl-CoA(4-) <=> H2O + acryloyl-CoA(4-)  (cytosol)
   Genes: WP_000667365.1
Subsystem: Carbon fixation pathways in prokaryotes

1. CMP-N-acetylneuraminate:alpha-N-acetylneuraminyl-2,3-beta-D-galactoside alpha-2,8-N-acetylneuraminyltransferase
   CMP-N-acetyl-beta-neuraminate(2-) + alpha-N-acetylneuraminosyl-(2->3)-beta-D-galactosyl-(1->4)-beta-D-glucosylceramide(1-) <=> CMP + GD3 + H+  (cytosol)
   Genes: SAG0093_RS119605
2. CMP-N-acetylneuraminate:alpha-N-acetylneuraminyl-2,3-beta-D-galactoside alpha-2,8-N-acetylneuraminyltransferase
   alpha-N-Acetylneuraminyl-2,3-beta-D-galactosyl-R + CMP-N-acetyl-beta-neuraminate(2-) <=> alpha-N-Acetylneuraminyl-2,8-alpha-N-acetylneuraminyl-2,3-beta-D- galactosyl-R + CMP + H+  (cytosol)
   Genes: SAG0093_RS119605
Subsystem: N-glycan degradation

1. L-ascorbate 6-phosphate lactonase, EC 3.1.1.-
   L-ascorbate-6-phosphate + H2O => 3-keto-L-gulonate-6-phosphate + H+  (cytosol)
   Genes: SAG0093_RS116110
2. galactarate dehydratase, EC 4.2.1.42
   D-Galactarate => 5-Dehydro-4-deoxy-D-glucarate + H2O  (cytosol)
   Genes: WP_000134281.1 or SAG0093_RS118565 or SAG0093_RS113415
Subsystem: Ascorbate and aldarate metabolism

1. biotin-carboxyl-carrier-protein:carbon-dioxide ligase (ADP-forming)
   Holocarboxylase (biotin covalent bound to Lys residue of apoC) + ATP + Bicarbonate => ADP + Carboxybiotin-carboxyl-carrier protein + H+ + phosphate  (cytosol)
   Genes: (unknown gene and SAG0093_RS120880 and SAG0093_RS120890 and SAG0093_RS112555) or WP_001084008.1
2. Biotin synthase, EC 2.8.1.6
   S-Adenosyl-L-methionine + Dethiobiotin + Sulfur => Biotin + 5-Deoxyadenosine + H+ + L-methionine  (cytosol)
   Genes: 1105278.3.332.peg
Subsystem: Biotin metabolism

1. biuret amidohydrolase
   Biuret + H2O <=> Allophanate + Ammonium  (cytosol)
   Genes: SAG0093_RS116315 or SAG0093_RS118975 or WP_000594935.1 or def [WP_001272875.1]
2. Biuret amidohydrolase
   Biuret + H2O + H+ <=> CO2 + Ammonium + Urea  (cytosol)
   Genes: SAG0093_RS116315 or SAG0093_RS118975 or WP_000594935.1 or def [WP_001272875.1]
Subsystem: Atrazine degradation

1. (3S)-citryl-CoA oxaloacetate-lyase (acetyl-CoA-forming)
   (3S)-Citryl-CoA <=> Acetyl-CoA + H+ + Oxaloacetate  (cytosol)
   Genes: SAG0093_RS114750 or WP_000134312.1
2. methyloxaloacetate carboxy-lyase (2-oxobutanoate-forming)
   2-Oxobutanoate + CO2 <=> H+ + Methyloxaloacetate  (cytosol)
   Genes: SAG0093_RS119020 or WP_000348826.1
Subsystem: C5-branched dibasic acid metabolism

1. 3alpha,7alpha,24-trihydroxy-5beta-cholestanoyl-CoA oxidoreductase (NAD)
   25(S)-trihydroxycoprostanoyl-CoA + NAD+ <=> 3a,7a-Dihydroxy-5b-24-oxocholestanoyl-CoA + H+ + NADH  (cytosol)
   Genes: SAG0093_RS115445
Subsystem: Steroid metabolism

1. glutamyl-tRNA reductase, EC 1.2.1.70
   L-Glutamyl-tRNA(Glu) + H+ + NADPH => L-Glutamate 1-semialdehyde + NADP+ + tRNA (Glu)  (cytosol)
2. Glutamyl-tRNA synthetase, EC 6.1.1.17
   ATP + L-glutamate + tRNA (Glu) => AMP + L-Glutamyl-tRNA(Glu) + Diphosphate  (cytosol)
   Genes: SAG0093_RS114830
Subsystem: tRNA Charging

1. Sphingomyelin Phosphodiesterase, EC 3.1.4.12
   H2O + sphingomyelin betaine => choline phosphate(1-) + N-acylsphingosine + H+  (cytosol)
   Genes: SAG0093_RS116500 or WP_000033928.1
Subsystem: Sphingolipid metabolism

1. Propanoyl Coenzyme A C-Acyltransferase cytosolic
   3a,7a-Dihydroxy-5b-24-oxocholestanoyl-CoA + CoA => chenodeoxycholoyl coenzyme a + Propanoyl-CoA  (cytosol)
   Genes: WP_000136503.1
2. Alcohol Dehydrogenase Bile Acid Biosynthesis
   NAD+ + 5beta-cholestane-3alpha,7alpha,26-triol <=> H+ + NADH + 3alpha,7alpha-dihydroxy-5beta-cholestan-26-al  (cytosol)
   Genes: SAG0093_RS113655 or SAG0093_RS113660 or QOR44_RS07990 [WP_001200719.1]
Subsystem: Bile acid synthesis

1. isochorismatase, EC 3.3.2.1
   H2O + Isochorismate => 2,3-Dihydro-2,3-dihydroxybenzoate + Pyruvate  (cytosol)
   Genes: WP_000158740.1 or SAG0093_RS115380 or WP_000128173.1
Subsystem: Biosynthesis of siderophore group nonribosomal peptides

1. 3-deoxy-manno-octulosonate cytidylyltransferase, EC 2.7.7.38
   CTP + 3-Deoxy-D-manno-2-octulosonate => CMP-3-deoxy-D-manno-octulosonate + Diphosphate  (cytosol)
   Genes: WP_000664683.1 or SAG0093_RS116365
2. dTDP-4-dehydrorhamnose reductase, reversible, EC 1.1.1.133
   dTDP-4-dehydro-6-deoxy-L-mannose(2-) + H+ + NADPH <=> dTDP-L-rhamnose + NADP+  (cytosol)
   Genes: SAG0093_RS118525 or SAG0093_RS118525
Subsystem: Lipopolysaccharide biosynthesis

1. [Protein]-L-serine epimerase
   Protein serine <=> [Protein]-D-serine  (cytosol)
   Genes: SAG0093_RS115105 or WP_000378349.1
2. ATP:protein-L-histidine N(pi)-phosphotransferase
   ATP + Protein histidine => ADP + H+ + Protein N-pros-phosphohistidine  (cytosol)
   Genes: SAG0093_RS117780 or WP_000047534.1
Subsystem: Histone phosphorylation

1. cis-2-Methyl-5-isopropylhexa-2,5-dienal dehydrogenase
   cis-2-Methyl-5-isopropylhexa-2,5-dienal + H2O + NAD+ <=> cis-2-Methyl-5-isopropylhexa-2,5-dienoic acid + 2 H+ + NADH  (cytosol)
   Genes: SAG0093_RS111550 or WP_000542450.1
2. trans-2-Methyl-5-isopropylhexa-2,5-dienal dehydrogenase
   H2O + NAD+ + trans-2-Methyl-5-isopropylhexa-2,5-dienal <=> 2 H+ + NADH + trans-2-Methyl-5-isopropylhexa-2,5-dienoic acid  (cytosol)
   Genes: SAG0093_RS111550 or WP_000542450.1
Subsystem: Limonene and pinene degradation

1. N-Methyl-2-oxoglutaramate methylamidohydrolase
   H2O + N-Methyl-2-oxoglutaramate <=> 2-Oxoglutarate + methylammonium  (cytosol)
   Genes: WP_000392202.1 or WP_000824615.1 or WP_000231326.1
Subsystem: Primary amine metabolism

1. ITP oxaloacetate carboxy lyase adding ITP phosphoenolpyruvate forming, irreversible
   ITP(3-) + Oxaloacetate => CO2 + IDP(3-) + Phosphoenolpyruvate  (cytosol)
   Genes: WP_000595814.1 or SAG0093_RS111605
Subsystem: Citric acid cycle

1. Oxaloacetate Decarboxylase, EC 1.1.1.38, 1.1.1.40, 4.1.1.-, 4.1.1.3
   H+ + Oxaloacetate => CO2 + Pyruvate  (cytosol)
   Genes: SAG0093_RS119020 or WP_000348826.1
2. ATP:(R)-Glycerate 3-Phosphotransferase Ec:2.7.1.31
   ATP + D-glycerate => 3-Phospho-D-glycerate + ADP + H+  (cytosol)
   Genes: SAG0093_RS111450 or SAG0093_RS0110930 or WP_000869908.1 or SAG0093_RS112380
Subsystem: Unassigned

1. (Z)-phenylacetaldehyde-oxime hydro-lyase
   (Z)-Phenylacetaldehyde oxime <=> Benzyl cyanide + H2O  (cytosol)
   Genes: SAG0093_RS115500 or WP_017646655.1 or WP_000369171.1
Subsystem: Cyanoamino acid metabolism

1. Inorganic Diphosphatase, EC 3.6.1.1
   H2O + Diphosphate => H+ + 2 phosphate  (cytosol)
   Genes: QOR44_RS06870 [WP_000036019.1] or SAG0093_RS118655
Subsystem: Oxidative phosphorylation

1. RE1944, EC 2.3.1.65
   ATP + Lipoate <=> lipoyl-AMP(1-) + Diphosphate  (cytosol)
   Genes: SAG0093_RS112890 or SAG0093_RS111570
Subsystem: Lipoate metabolism

1. Se-Adenosylselenohomocysteine Hydrolase, EC 3.3.1.1
   H2O + Se-Adenosylselenohomocysteine => Adenosine + Selenohomocysteine  (cytosol)
   Genes: WP_000128173.1 or WP_000158740.1 or SAG0093_RS115380
2. Selenate Adenylyltransferase, EC 2.7.7.4
   ATP + H+ + selenate => Adenylylselenate + Diphosphate  (cytosol)
   Genes: neuA [WP_000802354.1]
Subsystem: Selenoamino acid metabolism

1. Superoxide Dismutase, EC 1.15.1.1
   2 H+ + 2 superoxide => Hydrogen peroxide + O2  (cytosol)
   Genes: SAG0093_RS112355
2. hydrogen peroxide reductase (thioredoxin), EC 1.11.1.7
   Hydrogen peroxide + Reduced thioredoxin => 2 H2O + Oxidized thioredoxin  (cytosol)
   Genes: SAG0093_RS115630
Subsystem: ROS detoxification

1. Hypotaurine:NAD+ Oxidoreductase
   H2O + Hypotaurine + NAD+ <=> H+ + NADH + Taurine  (cytosol)
   Genes: WP_000043884.1
2. L-arginine:taurine amidinotransferase
   L-arginine + Taurine <=> Ornithine + Taurocyamine  (cytosol)
   Genes: SAG0093_RS116145 or SAG0093_RS115790 or SAG0093_RS117650 or fsa [WP_000873297.1]
Subsystem: Taurine and hypotaurine metabolism

1. triphosphoribosyl-dephospho-CoA synthase
   ATP + Dephospho-CoA + H+ <=> Adenine + 2-(5-triphosphoribosyl)-3-dephospho-CoA  (cytosol)
   Genes: upp [WP_000514490.1] or SAG0093_RS115035 or QOR44_RS02145 [WP_000156042.1] or SAG0093_RS118820
2. Peptide-methionine thioredoxin-disulfide S-oxidoreductase
   H2O + Peptide-L-methionine + Oxidized thioredoxin <=> Peptide-L-methionine (R)-S-oxide + Reduced thioredoxin  (cytosol)
   Genes: SAG0093_RS112995
Subsystem: Others

1. ATP:Pantothenate 4-Phosphotransferase, EC 2.7.1.33
   N-[(R)-pantothenoyl]-L-cysteinate + ATP <=> N-((R)-4-Phosphopantothenoyl)-L-cysteine + ADP + H+  (cytosol)
   Genes: SAG0093_RS113085
Subsystem: CoA catabolism